Valine, leucine and isoleucine degradation in an organism or community that the file does not name
Subsystem of bin86.mdl (vicru93/Community-scale-metabolic-modelling-in-AD), a genome-scale metabolic model of an organism or community that the file does not name. It holds 13 reactions and 10 genes.
The model file names no subsystems; reactions are grouped by the subsystem or pathway that their identifiers have in BiGG, VMH, KEGG or MetaCyc, so a group may be only a fragment of its pathway.

1. 2-methylpropanoyl-CoA:enzyme N6-(dihydrolipoyl)lysine S-(2-methylpropanoyl)transferase, EC 2.3.1.168
   Dihydrolipoamide + Isobutyryl-CoA <=> CoA + S-(2-Methylpropionyl)-dihydrolipoamide  (cytosol)
   Genes: bin86.fa_assembly.RAST.CDS.2047_mRNA and bin86.fa_assembly.RAST.CDS.2047

2. rxn07431, EC 1.2.4.4
   Lipoamide + 2-Methyl-1-hydroxypropyl-TPP <=> TPP + S-(2-Methylpropionyl)-dihydrolipoamide  (cytosol)
   Genes: bin86.fa_assembly.RAST.CDS.2046

3. rxn07434, EC 1.2.4.4
   TPP + H+ + 3MOP => CO2 + 2-Methyl-1-hydroxybutyl-TPP  (cytosol)
   Genes: bin86.fa_assembly.RAST.CDS.2046

4. rxn07435, EC 1.2.4.4
   Lipoamide + 2-Methyl-1-hydroxybutyl-TPP <=> TPP + S-(2-Methylbutanoyl)-dihydrolipoamide-E  (cytosol)
   Genes: bin86.fa_assembly.RAST.CDS.2046

5. rxn07433, EC 1.2.4.4
   Lipoamide + 3-Methyl-1-hydroxybutyl-TPP <=> TPP + S-(3-Methylbutanoyl)-dihydrolipoamide-E  (cytosol)
   Genes: bin86.fa_assembly.RAST.CDS.2046

6. rxn07430, EC 1.2.4.4
   TPP + H+ + 3-Methyl-2-oxobutanoate => CO2 + 2-Methyl-1-hydroxypropyl-TPP  (cytosol)
   Genes: bin86.fa_assembly.RAST.CDS.2046

7. rxn07432, EC 1.2.4.4
   TPP + H+ + 4MOP => CO2 + 3-Methyl-1-hydroxybutyl-TPP  (cytosol)
   Genes: bin86.fa_assembly.RAST.CDS.2046

8. 3-methylbutanoyl-CoA:enzyme N6-(dihydrolipoyl)lysine S-(3-methylbutanoyl)transferase, EC 2.3.1.168
   Dihydrolipoamide + Isovaleryl-CoA <=> CoA + S-(3-Methylbutanoyl)-dihydrolipoamide-E  (cytosol)
   Genes: bin86.fa_assembly.RAST.CDS.2047_mRNA and bin86.fa_assembly.RAST.CDS.2047

9. (S)-2-methylbutanoyl-CoA:enzyme N6-(dihydrolipoyl)lysine S-(2-methylbutanoyl)transferase, EC 2.3.1.168
   Dihydrolipoamide + 2-Methylbutyryl-CoA <=> CoA + S-(2-Methylbutanoyl)-dihydrolipoamide-E  (cytosol)
   Genes: bin86.fa_assembly.RAST.CDS.2047_mRNA and bin86.fa_assembly.RAST.CDS.2047

10. (R)-Methylmalonyl-CoA CoA-carbonylmutase, EC 5.4.99.2
   Succinyl-CoA => L-methylmalonyl-CoA  (cytosol)
   Genes: bin86.fa_assembly.RAST.CDS.315 and bin86.fa_assembly.RAST.CDS.315_mRNA

11. Methylmalonyl-CoA epimerase, EC 5.1.99.1
   L-methylmalonyl-CoA <=> D-methylmalonyl-CoA  (cytosol)
   Genes: bin86.fa_assembly.RAST.CDS.314_mRNA and bin86.fa_assembly.RAST.CDS.314

12. acetyl-CoA:propanoyl-CoA 2-C-acetyltransferase, EC 2.3.1.16, 2.3.1.9
   Acetyl-CoA + Propionyl-CoA <=> CoA + 2-Methylacetoacetyl-CoA  (cytosol)
   Genes: bin86.fa_assembly.RAST.CDS.755_mRNA and bin86.fa_assembly.RAST.CDS.255 and bin86.fa_assembly.RAST.CDS.755

13. L-Leucine:2-oxoglutarate aminotransferase, EC 2.6.1.67, 2.6.1.6, 2.6.1.42
   L-Glutamate + 4MOP => 2-Oxoglutarate + L-Leucine  (cytosol)

Genes: bin86.fa_assembly.RAST.CDS.2046, bin86.fa_assembly.RAST.CDS.2047_mRNA, bin86.fa_assembly.RAST.CDS.2047, bin86.fa_assembly.RAST.CDS.314_mRNA, bin86.fa_assembly.RAST.CDS.314, bin86.fa_assembly.RAST.CDS.315, bin86.fa_assembly.RAST.CDS.315_mRNA, bin86.fa_assembly.RAST.CDS.755_mRNA, bin86.fa_assembly.RAST.CDS.255, bin86.fa_assembly.RAST.CDS.755